Glycerophospholipid metabolism in an organism or community that the file does not name
Subsystem of NceranaeBRL01 (maureencarey/paradigm), a genome-scale metabolic model of an organism or community that the file does not name. It holds 17 reactions and 9 genes.
The model file names no subsystems; reactions are grouped by the subsystem or pathway that their identifiers have in BiGG, VMH, KEGG or MetaCyc, so a group may be only a fragment of its pathway.

reaction | equation | compartment | EC | gene rule | PMID
CDP-diacylglycerol synthetase (18:1(9Z)/16:0) | CTP + 3 H+ + 1-(9Z)-octadecenoyl,2-hexadecanoyl-sn-glycerol 3-phosphate -> CDP-1-(11Z)-octadecenoyl,2-hexadecanoyl-sn-glycerol + Diphosphate | cytoplasm | - | NCER_100462-t26_1-p1 | -
CDP-diacylglycerol: myo-inositol 3-phosphatidyltransferase (18:1(9Z)/16:0) | CDP-1-(11Z)-octadecenoyl,2-hexadecanoyl-sn-glycerol + Myo-Inositol -> CMP + 2 H+ + 1-Phosphatidyl-D-myo-inositol (1-(9Z)-octadecenoyl,2-hexadecanoyl, 18:1(9Z)/16:0) | cytoplasm | - | NCER_101400-t26_1-p1 | -
Lysophospholipase (18:0) | 1-Acyl-sn-glycero-3-phosphoethanolamine (n-C18:0) + H2O -> Sn-Glycero-3-phosphoethanolamine + H+ + Octadecanoate (n-C18:0) | cytoplasm | - | NCER_100628-t26_1-p1 | -
Lysophospholipase (18:1(9Z)) | 1-Acyl-sn-glycero-3-phosphoethanolamine (18:1(9Z)) + H2O -> Sn-Glycero-3-phosphoethanolamine + H+ + Octadecenoate (18:1(9Z)) | cytoplasm | - | NCER_100628-t26_1-p1 | -
Phosphoethanolamine cytidyltransferase | CTP + Ethanolamine phosphate + H+ -> CDPethanolamine + Diphosphate | cytoplasm | 2.7.7.14 | NCER_101898-t26_1-p1 | -
CDP-ethanolamine: diacylglycerol ethanolamine phosphotransferase (18:0/18:1(9Z)) | 1,2-Diacyl-sn-glycerol (1-octadecanoyl,2-(9Z)-octadecenoyl, 18:0/18:1(9Z)) + CDPethanolamine -> CMP + H+ + Phosphatidylethanolamine (18:0/18:1(9Z)) | cytoplasm | - | NCER_101291-t26_1-p1 | -
CDP-ethanolamine: diacylglycerol ethanolamine phosphotransferase (18:1(11Z)/18:1(9Z)) | 1,2-Diacyl-sn-glycerol (1-(11Z)-octadecenoyl,2-(9Z)-octadecenoyl, 18:1(11Z)/18:1(9Z)) + CDPethanolamine -> CMP + H+ + Phosphatidylethanolamine (18:1(11Z)/18:1(9Z)) | cytoplasm | - | NCER_101291-t26_1-p1 | -
CDP-ethanolamine: diacylglycerol ethanolamine phosphotransferase (18:1(9Z)/18:1(9Z)) | 1,2-Diacyl-sn-glycerol (1,2-di-(9Z)-octadecenoyl, 18:1(9Z)/18:1(9Z)) + CDPethanolamine -> CMP + H+ + Phosphatidylethanolamine (18:1(9Z)/18:1(9Z)) | cytoplasm | - | NCER_101291-t26_1-p1 | -
Choline phosphate cytididyltransferase | Choline phosphate + CTP + H+ -> CDPcholine + Diphosphate | cytoplasm | 2.7.7.15 | NCER_102057-t26_1-p1 | -
CDP-diacylglycerol synthetase (18:1(11Z)/16:0) | CTP + 3 H+ + 1-(11Z)-octadecenoyl,2-hexadecanoyl-sn-glycerol 3-phosphate -> CDP-1-(9Z)-octadecenoyl,2-hexadecanoyl-sn-glycerol + Diphosphate | cytoplasm | - | NCER_100462-t26_1-p1 | -
CDP-diacylglycerol: myo-inositol 3-phosphatidyltransferase (18:1(11Z)/16:0) | CDP-1-(9Z)-octadecenoyl,2-hexadecanoyl-sn-glycerol + Myo-Inositol -> CMP + 2 H+ + 1-Phosphatidyl-D-myo-inositol (1-(11Z)-octadecenoyl,2-hexadecanoyl, 18:1(11Z)/16:0) | cytoplasm | - | NCER_101400-t26_1-p1 | -
Lysophospholipase (18:1(11Z)) | 1-Acyl-sn-glycero-3-phosphoethanolamine (18:1(11Z)) + H2O -> Sn-Glycero-3-phosphoethanolamine + H+ + Octadecenoate (n-C18:1) | cytoplasm | - | NCER_100628-t26_1-p1 | -
Lysophospholipase (18:2(9Z,12Z)) | 1-Acyl-sn-glycero-3-phosphoethanolamine (18:2(9Z,12Z)) + H2O -> Sn-Glycero-3-phosphoethanolamine + H+ + Linoleic acid (all cis C18:2) n-6 | cytoplasm | - | NCER_100628-t26_1-p1 | -
Glycerophosphodiester phosphodiesterase (Glycerophosphocholine) | Sn-Glycero-3-phosphocholine + H2O -> Choline + Glycerol 3-phosphate + H+ | cytoplasm | 3.1.4.2, 3.1.4.46 | NCER_100043-t26_1-p1 | -
Glycerol 3 phosphate dehydrogenase  menaquinone 7 | Glycerol 3-phosphate + Menaquinone 7 -> Dihydroxyacetone phosphate + Menaquinol 7 | cytoplasm | - | NCER_100642-t26_1-p1 | -
Glycerol 3 phosphate dehydrogenase  NAD | Dihydroxyacetone phosphate + H+ + NADH -> Glycerol 3-phosphate + NAD+ | cytoplasm | 1.1.1.94, 1.1.1.8 | NCER_102351-t26_1-p1 | -
Glycerol-3-phosphate oxidase | Dihydroxyacetone phosphate + Hydrogen peroxide -> Glycerol 3-phosphate + O2 | cytoplasm | 1.1.3.21 | - | -